# Cardiolipin Biosynthesis CL(a-13:0/18:2(9Z,11Z)/i-17:0/a-15:0) (SMP0043521, PW044425)

Organism: Homo sapiens
Category: Disease

## Description
Cardiolipin (CL) is an important component of the inner mitochondrial membrane where it constitutes about 20% of the total lipid composition. It is essential for the optimal function of numerous enzymes that are involved in mitochondrial energy metabolism. (Wikipedia) Cardiolipin biosynthesis occurs mainly in the mitochondria, but there also exists an alternative synthesis route for CDP-diacylglycerol that takes place in the endoplasmic reticulum. This second route may supplement this pathway. All membrane-localized enzymes are coloured dark green in the image. First, dihydroxyacetone phosphate (or glycerone phosphate) from glycolysis is used by the cytosolic enzyme glycerol-3-phosphate dehydrogenase [NAD(+)] to synthesize sn-glycerol 3-phosphate. Second, the mitochondrial outer membrane enzyme glycerol-3-phosphate acyltransferase esterifies an acyl-group to the sn-1 position of sn-glycerol 3-phosphate to form 1-acyl-sn-glycerol 3-phosphate (lysophosphatidic acid or LPA). Third, the enzyme 1-acyl-sn-glycerol-3-phosphate acyltransferase converts LPA into phosphatidic acid (PA or 1,2-diacyl-sn-glycerol 3-phosphate) by esterifying an acyl-group to the sn-2 position of the glycerol backbone. PA is then transferred to the inner mitochondrial membrane to continue cardiolipin synthesis. Fourth, magnesium-dependent phosphatidate cytidylyltransferase catalyzes the conversion of PA into CDP-diacylglycerol. Fifth, CDP-diacylglycerol--glycerol-3-phosphate 3-phosphatidyltransferase synthesizes phosphatidylglycerophosphate (PGP). Sixth, phosphatidylglycerophosphatase and protein-tyrosine phosphatase dephosphorylates PGP to form phosphatidylglycerol (PG). Last, cardiolipin synthase catalyzes the synthesis of cardiolipin by transferring a phosphatidyl group from a second CDP-diacylglycerol to PG. It requires a divalent metal cation cofactor. Newly synthesized cardiolipins undergo remodeling, a process carried out by the enzyme tafazzin. A mutated tafazzin gene disrupts this post-synthetic remodeling and causes Barth syndrome (BTHS), an X-linked human disease (PMID: 16973164). BTHS patients seem to lack acyl specificity and consequently, many potential cardiolipin species can exist (PMID: 16226238).

## Proteins
Phosphatidate cytidylyltransferase 2 (CDS2, O95674); Cardiolipin synthase (CRLS1, Q9UJA2); CDP-diacylglycerol--glycerol-3-phosphate 3-phosphatidyltransferase, mitochondrial (PGS1, Q32NB8); Glycerol-3-phosphate acyltransferase 1, mitochondrial (GPAM, Q9HCL2); Glycerol-3-phosphate dehydrogenase [NAD(+)], cytoplasmic (GPD1, P21695); Phosphatidylglycerophosphatase and protein-tyrosine phosphatase 1 (PTPMT1, Q8WUK0); 1-acyl-sn-glycerol-3-phosphate acyltransferase epsilon (AGPAT5, Q9NUQ2)

## Metabolites
(9Z,11Z)-Octadecadienoyl-CoA; Anteisotridecanoyl-CoA; CDP-DG(a-13:0/18:2(9Z,11Z)); CDP-DG(i-17:0/a-15:0); CL(a-13:0/18:2(9Z,11Z)/i-17:0/a-15:0); Coenzyme A; Cytidine monophosphate; Cytidine triphosphate; Dihydroxyacetone phosphate; Glycerol 3-phosphate; Hydrogen Ion; LPA(a-13:0/0:0); NAD; NADH; PA(a-13:0/18:2(9Z,11Z)); PG(a-13:0/18:2(9Z,11Z)); PGP(a-13:0/18:2(9Z,11Z)); Phosphate; Pyrophosphate; Water

## Reactions and transport
1. NADH + Dihydroxyacetone phosphate + Hydrogen Ion => NAD + Glycerol 3-phosphate; catalysed by Glycerol-3-phosphate dehydrogenase [NAD(+)], cytoplasmic (GPD1)
2. Anteisotridecanoyl-CoA + Glycerol 3-phosphate => Coenzyme A + LPA(a-13:0/0:0); catalysed by Glycerol-3-phosphate acyltransferase 1, mitochondrial (GPAM)
3. LPA(a-13:0/0:0) + (9Z,11Z)-Octadecadienoyl-CoA => Coenzyme A + PA(a-13:0/18:2(9Z,11Z)); catalysed by 1-acyl-sn-glycerol-3-phosphate acyltransferase epsilon (AGPAT5)
4. Cytidine triphosphate + PA(a-13:0/18:2(9Z,11Z)) => CDP-DG(a-13:0/18:2(9Z,11Z)) + Pyrophosphate; catalysed by Phosphatidate cytidylyltransferase 2 (CDS2); EC 2.7.7.41
5. CDP-DG(a-13:0/18:2(9Z,11Z)) + Glycerol 3-phosphate => Cytidine monophosphate + PGP(a-13:0/18:2(9Z,11Z)); catalysed by CDP-diacylglycerol--glycerol-3-phosphate 3-phosphatidyltransferase, mitochondrial (PGS1); EC 2.7.8.5
6. Water + PGP(a-13:0/18:2(9Z,11Z)) => PG(a-13:0/18:2(9Z,11Z)) + Phosphate; catalysed by Phosphatidylglycerophosphatase and protein-tyrosine phosphatase 1 (PTPMT1)
7. PG(a-13:0/18:2(9Z,11Z)) + CDP-DG(i-17:0/a-15:0) => Cytidine monophosphate + CL(a-13:0/18:2(9Z,11Z)/i-17:0/a-15:0); catalysed by Cardiolipin synthase (CRLS1)

## Linked pathways
Glycolysis via Dihydroxyacetone phosphate

## References
PMID 16678169, PMID 21173190, PMID 22409430, PMID 18238778, PMID 16460752, PMID 24549054, PMID 7772607, PMID 14702039, PMID 17974005